One subsystem of modelSCE_hLF (edkerk/pcSecYeastSpecies), a genome-scale metabolic model of Saccharomyces cerevisiae S288C: 9745 reactions and 290 genes (part 42 of 43).
The model file names no subsystems; reactions are grouped by the subsystem or pathway that their identifiers have in BiGG, VMH, KEGG or MetaCyc, so a group may be only a fragment of its pathway.

- H+ [extracellular] + L-tryptophan [extracellular] => H+ [cytoplasm] + L-tryptophan [cytoplasm]. L-tryptophan transport, encoded by BAP3 [YDR046C].
- H+ [cytoplasm] + L-tryptophan [cytoplasm] => H+ [extracellular] + L-tryptophan [extracellular]. L-tryptophan transport, encoded by BAP3 [YDR046C].
- H+ [extracellular] + L-tryptophan [extracellular] => H+ [cytoplasm] + L-tryptophan [cytoplasm]. L-tryptophan transport, encoded by GAP1 [YKR039W].
- H+ [cytoplasm] + L-tryptophan [cytoplasm] => H+ [extracellular] + L-tryptophan [extracellular]. L-tryptophan transport, encoded by GAP1 [YKR039W].
- H+ [extracellular] + L-tryptophan [extracellular] => H+ [cytoplasm] + L-tryptophan [cytoplasm]. L-tryptophan transport, encoded by TAT2 [YOL020W].
- H+ [cytoplasm] + L-tryptophan [cytoplasm] => H+ [extracellular] + L-tryptophan [extracellular]. L-tryptophan transport, encoded by TAT2 [YOL020W].
- L-tryptophan [cytoplasm] => L-tryptophan [mitochondrion]. tryptophan transport, no gene assigned.
- L-tyrosine [vacuole] => L-tyrosine [cytoplasm]. L-tyrosine transport, encoded by ATG22 [YCL038C].
- L-tyrosine [cytoplasm] => L-tyrosine [vacuole]. L-tyrosine transport, encoded by ATG22 [YCL038C].
- H+ [vacuole] + L-tyrosine [vacuole] => H+ [cytoplasm] + L-tyrosine [cytoplasm]. L-tyrosine transport, encoded by AVT3 [YKL146W].
- L-tyrosine [cytoplasm] + H+ [vacuole] => H+ [cytoplasm] + L-tyrosine [vacuole]. L-tyrosine transport, encoded by VBA2 [YBR293W].
- H+ [vacuole] + L-tyrosine [vacuole] => H+ [cytoplasm] + L-tyrosine [cytoplasm]. L-tyrosine transport, encoded by AVT4 [YNL101W].
- L-tyrosine [cytoplasm] + H+ [vacuole] => H+ [cytoplasm] + L-tyrosine [vacuole]. L-tyrosine transport, encoded by AVT1 [YJR001W].
- H+ [cytoplasm] + L-tyrosine [cytoplasm] => H+ [extracellular] + L-tyrosine [extracellular]. L-tyrosine transport, encoded by BAP2 [YBR068C].
- H+ [extracellular] + L-tyrosine [extracellular] => H+ [cytoplasm] + L-tyrosine [cytoplasm]. L-tyrosine transport, encoded by BAP2 [YBR068C].
- H+ [cytoplasm] + L-tyrosine [cytoplasm] => H+ [extracellular] + L-tyrosine [extracellular]. L-tyrosine transport, encoded by TAT1 [YBR069C].
- H+ [extracellular] + L-tyrosine [extracellular] => H+ [cytoplasm] + L-tyrosine [cytoplasm]. L-tyrosine transport, encoded by TAT1 [YBR069C].
- H+ [cytoplasm] + L-tyrosine [cytoplasm] => H+ [extracellular] + L-tyrosine [extracellular]. L-tyrosine transport, encoded by AGP1 [YCL025C].
- H+ [extracellular] + L-tyrosine [extracellular] => H+ [cytoplasm] + L-tyrosine [cytoplasm]. L-tyrosine transport, encoded by AGP1 [YCL025C].
- H+ [cytoplasm] + L-tyrosine [cytoplasm] => H+ [extracellular] + L-tyrosine [extracellular]. L-tyrosine transport, encoded by BAP3 [YDR046C].
- H+ [extracellular] + L-tyrosine [extracellular] => H+ [cytoplasm] + L-tyrosine [cytoplasm]. L-tyrosine transport, encoded by BAP3 [YDR046C].
- H+ [cytoplasm] + L-tyrosine [cytoplasm] => H+ [extracellular] + L-tyrosine [extracellular]. L-tyrosine transport, encoded by GAP1 [YKR039W].
- H+ [extracellular] + L-tyrosine [extracellular] => H+ [cytoplasm] + L-tyrosine [cytoplasm]. L-tyrosine transport, encoded by GAP1 [YKR039W].
- H+ [cytoplasm] + L-tyrosine [cytoplasm] => H+ [extracellular] + L-tyrosine [extracellular]. L-tyrosine transport, encoded by TAT2 [YOL020W].
- H+ [extracellular] + L-tyrosine [extracellular] => H+ [cytoplasm] + L-tyrosine [cytoplasm]. L-tyrosine transport, encoded by TAT2 [YOL020W].
- L-tyrosine [cytoplasm] => L-tyrosine [mitochondrion]. tyrosine transport, no gene assigned.
- L-tyrosine [cytoplasm] <=> L-tyrosine [peroxisome]. tyrosine transport, no gene assigned.
- H+ [extracellular] + L-valine [extracellular] => H+ [cytoplasm] + L-valine [cytoplasm]. L-valine transport, encoded by BAP2 [YBR068C].
- H+ [cytoplasm] + L-valine [cytoplasm] => H+ [extracellular] + L-valine [extracellular]. L-valine transport, encoded by BAP2 [YBR068C].
- H+ [extracellular] + L-valine [extracellular] => H+ [cytoplasm] + L-valine [cytoplasm]. L-valine transport, encoded by TAT1 [YBR069C].
- H+ [cytoplasm] + L-valine [cytoplasm] => H+ [extracellular] + L-valine [extracellular]. L-valine transport, encoded by TAT1 [YBR069C].
- H+ [extracellular] + L-valine [extracellular] => H+ [cytoplasm] + L-valine [cytoplasm]. L-valine transport, encoded by AGP1 [YCL025C].
- H+ [cytoplasm] + L-valine [cytoplasm] => H+ [extracellular] + L-valine [extracellular]. L-valine transport, encoded by AGP1 [YCL025C].
- H+ [extracellular] + L-valine [extracellular] => H+ [cytoplasm] + L-valine [cytoplasm]. L-valine transport, encoded by BAP3 [YDR046C].
- H+ [cytoplasm] + L-valine [cytoplasm] => H+ [extracellular] + L-valine [extracellular]. L-valine transport, encoded by BAP3 [YDR046C].
- H+ [extracellular] + L-valine [extracellular] => H+ [cytoplasm] + L-valine [cytoplasm]. L-valine transport, encoded by GAP1 [YKR039W].
- H+ [cytoplasm] + L-valine [cytoplasm] => H+ [extracellular] + L-valine [extracellular]. L-valine transport, encoded by GAP1 [YKR039W].
- L-valine [cytoplasm] <=> L-valine [mitochondrion]. valine transport, no gene assigned.
- lanosterol [extracellular] => lanosterol [cytoplasm]. lanosterol transport, encoded by PDR11 [YIL013C].
- lanosterol [cytoplasm] => lanosterol [extracellular]. lanosterol transport, encoded by PDR11 [YIL013C].
- lanosterol [extracellular] => lanosterol [cytoplasm]. lanosterol transport, encoded by AUS1 [YOR011W].
- lanosterol [cytoplasm] => lanosterol [extracellular]. lanosterol transport, encoded by AUS1 [YOR011W].
- lanosterol [cytoplasm] <=> lanosterol [endoplasmic reticulum membrane]. lanosterol transport, cytoplasm-ER membrane, no gene assigned.
- lanosterol [endoplasmic reticulum membrane] <=> lanosterol [lipid particle]. lanosterol transport, ER membrane-lipid particle, no gene assigned.
- nicotinate [extracellular] => nicotinate [cytoplasm]. nicotinate transport, encoded by TNA1 [YGR260W].
- nicotinate [cytoplasm] => nicotinate [extracellular]. nicotinate transport, encoded by TNA1 [YGR260W].
- H+ [cytoplasm] + nicotinate [cytoplasm] <=> H+ [mitochondrion] + nicotinate [mitochondrion]. nicotinate transport, no gene assigned.
- H+ [extracellular] + (R)-pantothenate [extracellular] => H+ [cytoplasm] + (R)-pantothenate [cytoplasm]. pantothenate transport, encoded by FEN2 [YCR028C].
- H+ [cytoplasm] + (R)-pantothenate [cytoplasm] => H+ [extracellular] + (R)-pantothenate [extracellular]. pantothenate transport, encoded by FEN2 [YCR028C].
- H+ [extracellular] + potassium [extracellular] => H+ [cytoplasm] + potassium [cytoplasm]. potassium transport, encoded by NHX1 [YDR456W].
- H+ [cytoplasm] + potassium [cytoplasm] => H+ [extracellular] + potassium [extracellular]. potassium transport, encoded by NHX1 [YDR456W].
- H+ [extracellular] + potassium [extracellular] => H+ [cytoplasm] + potassium [cytoplasm]. potassium transport, encoded by TRK1 [YJL129C].
- H+ [cytoplasm] + potassium [cytoplasm] => H+ [extracellular] + potassium [extracellular]. potassium transport, encoded by TRK1 [YJL129C].
- potassium [cytoplasm] + sodium [cytoplasm] + chloride [cytoplasm] => sodium [vacuole] + potassium [vacuole] + chloride [vacuole]. Vacuolar cation-chloride cotransporter 1 (Vacuolar homolog of CCC family protein 1), encoded by VHC1 [YBR235W].
- sodium [vacuole] + potassium [vacuole] + chloride [vacuole] => potassium [cytoplasm] + sodium [cytoplasm] + chloride [cytoplasm]. Vacuolar cation-chloride cotransporter 1 (Vacuolar homolog of CCC family protein 1), encoded by VHC1 [YBR235W].
- chloride [cytoplasm] => chloride [Golgi]. Anion/proton exchange transporter GEF1 (CLC protein GEF1) (ClC-A) (ClC-Y1) (Voltage-gated chloride channel) [Cleaved into: GEF1 N-terminal; GEF1 C-terminal], encoded by GEF1 [YJR040W].
- chloride [Golgi] => chloride [cytoplasm]. Anion/proton exchange transporter GEF1 (CLC protein GEF1) (ClC-A) (ClC-Y1) (Voltage-gated chloride channel) [Cleaved into: GEF1 N-terminal; GEF1 C-terminal], encoded by GEF1 [YJR040W].
- chloride [cytoplasm] => chloride [extracellular]. chloride transport, encoded by BOR1 [YNL275W].
- chloride [extracellular] => chloride [cytoplasm]. chloride transport, encoded by BOR1 [YNL275W].
- putrescine [cytoplasm] => putrescine [extracellular]. putrescine excretion, encoded by TPO5 [YKL174C]. Closed in the default model.
- H+ [cytoplasm] + putrescine [extracellular] => H+ [extracellular] + putrescine [cytoplasm]. putrescine transport, encoded by TPO1 [YLL028W].
- H+ [extracellular] + putrescine [cytoplasm] => H+ [cytoplasm] + putrescine [extracellular]. putrescine transport, encoded by TPO1 [YLL028W].
- H+ [cytoplasm] + putrescine [extracellular] => H+ [extracellular] + putrescine [cytoplasm]. putrescine transport, encoded by TPO4 [YOR273C].
- H+ [extracellular] + putrescine [cytoplasm] => H+ [cytoplasm] + putrescine [extracellular]. putrescine transport, encoded by TPO4 [YOR273C].
- putrescine [cytoplasm] + H+ [vacuole] => H+ [cytoplasm] + putrescine [vacuole]. putrescine transport, encoded by TPO1 [YLL028W].
- H+ [cytoplasm] + putrescine [vacuole] => putrescine [cytoplasm] + H+ [vacuole]. putrescine transport, encoded by TPO1 [YLL028W].
- putrescine [cytoplasm] + H+ [vacuole] => H+ [cytoplasm] + putrescine [vacuole]. putrescine transport, encoded by TPO4 [YOR273C].
- H+ [cytoplasm] + putrescine [vacuole] => putrescine [cytoplasm] + H+ [vacuole]. putrescine transport, encoded by TPO4 [YOR273C].
- H+ [extracellular] + pyridoxine [extracellular] => H+ [cytoplasm] + pyridoxine [cytoplasm]. pyridoxine symport, encoded by TPN1 [YGL186C].
- H+ [cytoplasm] + pyridoxine [cytoplasm] => H+ [extracellular] + pyridoxine [extracellular]. pyridoxine symport, encoded by TPN1 [YGL186C].
- spermidine [cytoplasm] => spermidine [extracellular]. spermidine excretion, encoded by TPO5 [YKL174C]. Closed in the default model.
- H+ [cytoplasm] + spermidine [extracellular] => H+ [extracellular] + spermidine [cytoplasm]. spermidine transport, encoded by AGP2 [YBR132C].
- H+ [extracellular] + spermidine [cytoplasm] => H+ [cytoplasm] + spermidine [extracellular]. spermidine transport, encoded by AGP2 [YBR132C].
- H+ [cytoplasm] + spermidine [extracellular] => H+ [extracellular] + spermidine [cytoplasm]. spermidine transport, encoded by DUR3 [YHL016C].
- H+ [extracellular] + spermidine [cytoplasm] => H+ [cytoplasm] + spermidine [extracellular]. spermidine transport, encoded by DUR3 [YHL016C].
- H+ [cytoplasm] + spermidine [extracellular] => H+ [extracellular] + spermidine [cytoplasm]. spermidine transport, encoded by GAP1 [YKR039W].
- H+ [extracellular] + spermidine [cytoplasm] => H+ [cytoplasm] + spermidine [extracellular]. spermidine transport, encoded by GAP1 [YKR039W].
- H+ [cytoplasm] + spermidine [extracellular] => H+ [extracellular] + spermidine [cytoplasm]. spermidine transport, encoded by TPO1 [YLL028W].
- H+ [extracellular] + spermidine [cytoplasm] => H+ [cytoplasm] + spermidine [extracellular]. spermidine transport, encoded by TPO1 [YLL028W].
- H+ [cytoplasm] + spermidine [extracellular] => H+ [extracellular] + spermidine [cytoplasm]. spermidine transport, encoded by TPO4 [YOR273C].
- H+ [extracellular] + spermidine [cytoplasm] => H+ [cytoplasm] + spermidine [extracellular]. spermidine transport, encoded by TPO4 [YOR273C].
- H+ [cytoplasm] + spermidine [extracellular] => H+ [extracellular] + spermidine [cytoplasm]. spermidine transport, encoded by SAM3 [YPL274W].
- H+ [extracellular] + spermidine [cytoplasm] => H+ [cytoplasm] + spermidine [extracellular]. spermidine transport, encoded by SAM3 [YPL274W].
- spermidine [cytoplasm] + H+ [vacuole] => H+ [cytoplasm] + spermidine [vacuole]. spermidine transport, encoded by TPO1 [YLL028W].
- H+ [cytoplasm] + spermidine [vacuole] => spermidine [cytoplasm] + H+ [vacuole]. spermidine transport, encoded by TPO1 [YLL028W].
- spermidine [cytoplasm] + H+ [vacuole] => H+ [cytoplasm] + spermidine [vacuole]. spermidine transport, encoded by TPO4 [YOR273C].
- H+ [cytoplasm] + spermidine [vacuole] => spermidine [cytoplasm] + H+ [vacuole]. spermidine transport, encoded by TPO4 [YOR273C].
- H+ [cytoplasm] + spermine [extracellular] => H+ [extracellular] + spermine [cytoplasm]. spermine transport, encoded by TPO2 [YGR138C].
- H+ [extracellular] + spermine [cytoplasm] => H+ [cytoplasm] + spermine [extracellular]. spermine transport, encoded by TPO2 [YGR138C].
- H+ [cytoplasm] + spermine [extracellular] => H+ [extracellular] + spermine [cytoplasm]. spermine transport, encoded by TPO1 [YLL028W].
- H+ [extracellular] + spermine [cytoplasm] => H+ [cytoplasm] + spermine [extracellular]. spermine transport, encoded by TPO1 [YLL028W].
- H+ [cytoplasm] + spermine [extracellular] => H+ [extracellular] + spermine [cytoplasm]. spermine transport, encoded by TPO4 [YOR273C].
- H+ [extracellular] + spermine [cytoplasm] => H+ [cytoplasm] + spermine [extracellular]. spermine transport, encoded by TPO4 [YOR273C].
- H+ [cytoplasm] + spermine [extracellular] => H+ [extracellular] + spermine [cytoplasm]. spermine transport, encoded by TPO3 [YPR156C].
- H+ [extracellular] + spermine [cytoplasm] => H+ [cytoplasm] + spermine [extracellular]. spermine transport, encoded by TPO3 [YPR156C].
- spermine [cytoplasm] + H+ [vacuole] => H+ [cytoplasm] + spermine [vacuole]. spermine transport, encoded by TPO2 [YGR138C].
- H+ [cytoplasm] + spermine [vacuole] => spermine [cytoplasm] + H+ [vacuole]. spermine transport, encoded by TPO2 [YGR138C].
- spermine [cytoplasm] + H+ [vacuole] => H+ [cytoplasm] + spermine [vacuole]. spermine transport, encoded by TPO1 [YLL028W].
- H+ [cytoplasm] + spermine [vacuole] => spermine [cytoplasm] + H+ [vacuole]. spermine transport, encoded by TPO1 [YLL028W].
- spermine [cytoplasm] + H+ [vacuole] => H+ [cytoplasm] + spermine [vacuole]. spermine transport, encoded by TPO4 [YOR273C].
- H+ [cytoplasm] + spermine [vacuole] => spermine [cytoplasm] + H+ [vacuole]. spermine transport, encoded by TPO4 [YOR273C].
- spermine [cytoplasm] + H+ [vacuole] => H+ [cytoplasm] + spermine [vacuole]. spermine transport, encoded by TPO3 [YPR156C].
- H+ [cytoplasm] + spermine [vacuole] => spermine [cytoplasm] + H+ [vacuole]. spermine transport, encoded by TPO3 [YPR156C].
- 2 H+ [extracellular] + urea [extracellular] => 2 H+ [cytoplasm] + urea [cytoplasm]. urea transport, encoded by DUR3 [YHL016C].
- 2 H+ [cytoplasm] + urea [cytoplasm] => 2 H+ [extracellular] + urea [extracellular]. urea transport, encoded by DUR3 [YHL016C].
- zymosterol [extracellular] => zymosterol [cell envelope]. zymosterol transport, encoded by PDR11 [YIL013C].
- zymosterol [cell envelope] => zymosterol [extracellular]. zymosterol transport, encoded by PDR11 [YIL013C].
- zymosterol [extracellular] => zymosterol [cell envelope]. zymosterol transport, encoded by AUS1 [YOR011W].
- zymosterol [cell envelope] => zymosterol [extracellular]. zymosterol transport, encoded by AUS1 [YOR011W].
- zymosterol [cell envelope] => zymosterol [cytoplasm]. zymosterol transport, encoded by PDR11 [YIL013C].
- zymosterol [cytoplasm] => zymosterol [cell envelope]. zymosterol transport, encoded by PDR11 [YIL013C].
- zymosterol [cell envelope] => zymosterol [cytoplasm]. zymosterol transport, encoded by AUS1 [YOR011W].
- zymosterol [cytoplasm] => zymosterol [cell envelope]. zymosterol transport, encoded by AUS1 [YOR011W].
- zymosterol [cytoplasm] <=> zymosterol [endoplasmic reticulum membrane]. zymosterol transport, cytoplasm-ER membrane, no gene assigned.
- zymosterol [endoplasmic reticulum membrane] <=> zymosterol [lipid particle]. zymosterol transport, ER membrane-lipid particle, no gene assigned.
- 2-isopropylmalate [cytoplasm] <=> 2-isopropylmalate [extracellular]. 2-isopropylmalate transport, no gene assigned.
- 2-isopropylmalate [cytoplasm] => 2-isopropylmalate [mitochondrion]. 2-isopropylmalate transport, encoded by OAC1 [YKL120W].
- 2-isopropylmalate [mitochondrion] => 2-isopropylmalate [cytoplasm]. 2-isopropylmalate transport, encoded by OAC1 [YKL120W].
- D-arabinose [extracellular] => D-arabinose [cytoplasm]. D-arabinose transport, encoded by HXT7 [YDR342C].
- D-arabinose [cytoplasm] => D-arabinose [extracellular]. D-arabinose transport, encoded by HXT7 [YDR342C].
- D-arabinose [extracellular] => D-arabinose [cytoplasm]. D-arabinose transport, encoded by HXT4 [YHR092C].
- D-arabinose [cytoplasm] => D-arabinose [extracellular]. D-arabinose transport, encoded by HXT4 [YHR092C].
- D-glucitol [extracellular] => D-glucitol [cytoplasm]. D-sorbitol transport, encoded by HXT15 [YDL245C].
- D-glucitol [cytoplasm] => D-glucitol [extracellular]. D-sorbitol transport, encoded by HXT15 [YDL245C].
- D-glucitol [extracellular] => D-glucitol [cytoplasm]. D-sorbitol transport, encoded by HXT13 [YEL069C].
- D-glucitol [cytoplasm] => D-glucitol [extracellular]. D-sorbitol transport, encoded by HXT13 [YEL069C].
- D-glucitol [extracellular] => D-glucitol [cytoplasm]. D-sorbitol transport, encoded by HXT16 [YJR158W].
- D-glucitol [cytoplasm] => D-glucitol [extracellular]. D-sorbitol transport, encoded by HXT16 [YJR158W].
- D-glucitol [extracellular] => D-glucitol [cytoplasm]. D-sorbitol transport, encoded by HXT17 [YNR072W].
- D-glucitol [cytoplasm] => D-glucitol [extracellular]. D-sorbitol transport, encoded by HXT17 [YNR072W].
- D-xylose [extracellular] => D-xylose [cytoplasm]. D-xylose transport, encoded by HXT4 [YHR092C].
- D-xylose [cytoplasm] => D-xylose [extracellular]. D-xylose transport, encoded by HXT4 [YHR092C].
- glyoxylate [cytoplasm] => glyoxylate [extracellular]. glyoxylate transport, encoded by AQR1 [YNL065W].
- glyoxylate [extracellular] => glyoxylate [cytoplasm]. glyoxylate transport, encoded by AQR1 [YNL065W].
- glyoxylate [cytoplasm] <=> glyoxylate [peroxisome]. glyoxylate transport, no gene assigned.
- L-arabinose [extracellular] => L-arabinose [cytoplasm]. L-arabinoase transport, encoded by HXT7 [YDR342C].
- L-arabinose [cytoplasm] => L-arabinose [extracellular]. L-arabinoase transport, encoded by HXT7 [YDR342C].
- L-arabinose [extracellular] => L-arabinose [cytoplasm]. L-arabinoase transport, encoded by HXT4 [YHR092C].
- L-arabinose [cytoplasm] => L-arabinose [extracellular]. L-arabinoase transport, encoded by HXT4 [YHR092C].
- L-glucitol [extracellular] => L-glucitol [cytoplasm]. L-sorbitol transport, encoded by HXT15 [YDL245C].
- L-glucitol [cytoplasm] => L-glucitol [extracellular]. L-sorbitol transport, encoded by HXT15 [YDL245C].
- L-glucitol [extracellular] => L-glucitol [cytoplasm]. L-sorbitol transport, encoded by HXT13 [YEL069C].
- L-glucitol [cytoplasm] => L-glucitol [extracellular]. L-sorbitol transport, encoded by HXT13 [YEL069C].
- L-glucitol [extracellular] => L-glucitol [cytoplasm]. L-sorbitol transport, encoded by HXT16 [YJR158W].
- L-glucitol [cytoplasm] => L-glucitol [extracellular]. L-sorbitol transport, encoded by HXT16 [YJR158W].
- L-glucitol [extracellular] => L-glucitol [cytoplasm]. L-sorbitol transport, encoded by HXT17 [YNR072W].
- L-glucitol [cytoplasm] => L-glucitol [extracellular]. L-sorbitol transport, encoded by HXT17 [YNR072W].
- L-sorbose [extracellular] => L-sorbose [cytoplasm]. L-sorbose transport, encoded by HXT8 [YJL214W].
- L-sorbose [cytoplasm] => L-sorbose [extracellular]. L-sorbose transport, encoded by HXT8 [YJL214W].
- L-sorbose [extracellular] => L-sorbose [cytoplasm]. L-sorbose transport, encoded by HXT9 [YJL219W].
- L-sorbose [cytoplasm] => L-sorbose [extracellular]. L-sorbose transport, encoded by HXT9 [YJL219W].
- L-sorbose [extracellular] => L-sorbose [cytoplasm]. L-sorbose transport, encoded by HXT16 [YJR158W].
- L-sorbose [cytoplasm] => L-sorbose [extracellular]. L-sorbose transport, encoded by HXT16 [YJR158W].
- L-sorbose [extracellular] => L-sorbose [cytoplasm]. L-sorbose transport, encoded by HXT2 [YMR011W].
- L-sorbose [cytoplasm] => L-sorbose [extracellular]. L-sorbose transport, encoded by HXT2 [YMR011W].
- L-sorbose [extracellular] => L-sorbose [cytoplasm]. L-sorbose transport, encoded by HXT17 [YNR072W].
- L-sorbose [cytoplasm] => L-sorbose [extracellular]. L-sorbose transport, encoded by HXT17 [YNR072W].
- L-sorbose [extracellular] => L-sorbose [cytoplasm]. L-sorbose transport, encoded by HXT11 [YOL156W].
- L-sorbose [cytoplasm] => L-sorbose [extracellular]. L-sorbose transport, encoded by HXT11 [YOL156W].
- L-sorbose [extracellular] => L-sorbose [cytoplasm]. L-sorbose transport, encoded by HXT15 [YDL245C].
- L-sorbose [cytoplasm] => L-sorbose [extracellular]. L-sorbose transport, encoded by HXT15 [YDL245C].
- L-sorbose [extracellular] => L-sorbose [cytoplasm]. L-sorbose transport, encoded by HXT7 [YDR342C].
- L-sorbose [cytoplasm] => L-sorbose [extracellular]. L-sorbose transport, encoded by HXT7 [YDR342C].
- L-sorbose [extracellular] => L-sorbose [cytoplasm]. L-sorbose transport, encoded by HXT6 [YDR343C].
- L-sorbose [cytoplasm] => L-sorbose [extracellular]. L-sorbose transport, encoded by HXT6 [YDR343C].
- L-sorbose [extracellular] => L-sorbose [cytoplasm]. L-sorbose transport, encoded by HXT3 [YDR345C].
- L-sorbose [cytoplasm] => L-sorbose [extracellular]. L-sorbose transport, encoded by HXT3 [YDR345C].
- L-sorbose [extracellular] => L-sorbose [cytoplasm]. L-sorbose transport, encoded by HXT13 [YEL069C].
- L-sorbose [cytoplasm] => L-sorbose [extracellular]. L-sorbose transport, encoded by HXT13 [YEL069C].
- L-sorbose [extracellular] => L-sorbose [cytoplasm]. L-sorbose transport, encoded by HXT10 [YFL011W].
- L-sorbose [cytoplasm] => L-sorbose [extracellular]. L-sorbose transport, encoded by HXT10 [YFL011W].
- L-sorbose [extracellular] => L-sorbose [cytoplasm]. L-sorbose transport, encoded by HXT4 [YHR092C].
- L-sorbose [cytoplasm] => L-sorbose [extracellular]. L-sorbose transport, encoded by HXT4 [YHR092C].
- L-sorbose [extracellular] => L-sorbose [cytoplasm]. L-sorbose transport, encoded by HXT1 [YHR094C].
- L-sorbose [cytoplasm] => L-sorbose [extracellular]. L-sorbose transport, encoded by HXT1 [YHR094C].
- L-sorbose [extracellular] => L-sorbose [cytoplasm]. L-sorbose transport, encoded by HXT5 [YHR096C].
- L-sorbose [cytoplasm] => L-sorbose [extracellular]. L-sorbose transport, encoded by HXT5 [YHR096C].
- S-adenosyl-L-homocysteine [cytoplasm] <=> S-adenosyl-L-homocysteine [mitochondrion]. S-adenosyl-L-homocysteine transport, no gene assigned.
- H+ [cytoplasm] + trehalose [cytoplasm] => H+ [extracellular] + trehalose [extracellular]. trehalose transporter, encoded by MAL11 [YGR289C].
- H+ [extracellular] + trehalose [extracellular] => H+ [cytoplasm] + trehalose [cytoplasm]. trehalose transporter, encoded by MAL11 [YGR289C].
- trehalose [cytoplasm] <=> trehalose [vacuole]. trehalose vacuolar transport, no gene assigned.
- xylitol [extracellular] => xylitol [cytoplasm]. xylitol transport, encoded by HXT15 [YDL245C].
- xylitol [cytoplasm] => xylitol [extracellular]. xylitol transport, encoded by HXT15 [YDL245C].
- xylitol [extracellular] => xylitol [cytoplasm]. xylitol transport, encoded by FPS1 [YLL043W].
- xylitol [cytoplasm] => xylitol [extracellular]. xylitol transport, encoded by FPS1 [YLL043W].
- butyrate [extracellular] => butyrate [cytoplasm]. butyrate (n-C4:0) transport, encoded by AQR1 [YNL065W].
- butyrate [cytoplasm] => butyrate [extracellular]. butyrate (n-C4:0) transport, encoded by AQR1 [YNL065W].
- butyrate [cytoplasm] <=> butyrate [peroxisome]. butyrate (n-C4:0) transport, cytoplasm-peroxisome, no gene assigned.
- hexanoate [extracellular] => hexanoate [cytoplasm]. hexanoate (n-C6:0) transport, encoded by AQR1 [YNL065W].
- hexanoate [cytoplasm] => hexanoate [extracellular]. hexanoate (n-C6:0) transport, encoded by AQR1 [YNL065W].
- hexanoate [cytoplasm] <=> hexanoate [peroxisome]. hexanoate (n-C6:0) transport, cytoplasm-peroxisome, no gene assigned.
- CTP [cytoplasm] <=> CTP [endoplasmic reticulum membrane]. CTP transport, cytoplasm-ER membrane, no gene assigned.
- S-adenosyl-L-homocysteine [cytoplasm] <=> S-adenosyl-L-homocysteine [endoplasmic reticulum membrane]. S-adenosyl-L-homocysteine transport, cytoplasm-ER membrane, no gene assigned.
- phosphatidyl-L-serine (1-16:0, 2-16:1) [endoplasmic reticulum membrane] <=> phosphatidyl-L-serine (1-16:0, 2-16:1) [mitochondrial membrane]. phosphatidyl-L-serine (1-16:0, 2-16:1) transport, ER membrane-mitochondrial membrane, no gene assigned.
- phosphatidyl-L-serine (1-16:1, 2-16:1) [endoplasmic reticulum membrane] <=> phosphatidyl-L-serine (1-16:1, 2-16:1) [mitochondrial membrane]. phosphatidyl-L-serine (1-16:1, 2-16:1) transport, ER membrane-mitochondrial membrane, no gene assigned.
- phosphatidyl-L-serine (1-18:0, 2-16:1) [endoplasmic reticulum membrane] <=> phosphatidyl-L-serine (1-18:0, 2-16:1) [mitochondrial membrane]. phosphatidyl-L-serine (1-18:0, 2-16:1) transport, ER membrane-mitochondrial membrane, no gene assigned.
- phosphatidyl-L-serine (1-18:1, 2-16:1) [endoplasmic reticulum membrane] <=> phosphatidyl-L-serine (1-18:1, 2-16:1) [mitochondrial membrane]. phosphatidyl-L-serine (1-18:1, 2-16:1) transport, ER membrane-mitochondrial membrane, no gene assigned.
- phosphatidyl-L-serine (1-16:0, 2-18:1) [endoplasmic reticulum membrane] <=> phosphatidyl-L-serine (1-16:0, 2-18:1) [mitochondrial membrane]. phosphatidyl-L-serine (1-16:0, 2-18:1) transport, ER membrane-mitochondrial membrane, no gene assigned.
- phosphatidyl-L-serine (1-16:1, 2-18:1) [endoplasmic reticulum membrane] <=> phosphatidyl-L-serine (1-16:1, 2-18:1) [mitochondrial membrane]. phosphatidyl-L-serine (1-16:1, 2-18:1) transport, ER membrane-mitochondrial membrane, no gene assigned.
- phosphatidyl-L-serine (1-18:0, 2-18:1) [endoplasmic reticulum membrane] <=> phosphatidyl-L-serine (1-18:0, 2-18:1) [mitochondrial membrane]. phosphatidyl-L-serine (1-18:0, 2-18:1) transport, ER membrane-mitochondrial membrane, no gene assigned.
- phosphatidyl-L-serine (1-18:1, 2-18:1) [endoplasmic reticulum membrane] <=> phosphatidyl-L-serine (1-18:1, 2-18:1) [mitochondrial membrane]. phosphatidyl-L-serine (1-18:1, 2-18:1) transport, ER membrane-mitochondrial membrane, no gene assigned.
- phosphatidyl-L-serine (1-16:0, 2-16:1) [endoplasmic reticulum membrane] => phosphatidyl-L-serine (1-16:0, 2-16:1) [Golgi membrane]. phosphatidyl-L-serine (1-16:0, 2-16:1) transport, ER membrane-Golgi membrane, encoded by NEO1 [YIL048W].
- phosphatidyl-L-serine (1-16:0, 2-16:1) [Golgi membrane] => phosphatidyl-L-serine (1-16:0, 2-16:1) [endoplasmic reticulum membrane]. phosphatidyl-L-serine (1-16:0, 2-16:1) transport, ER membrane-Golgi membrane, encoded by NEO1 [YIL048W].
- phosphatidyl-L-serine (1-16:0, 2-16:1) [endoplasmic reticulum membrane] => phosphatidyl-L-serine (1-16:0, 2-16:1) [Golgi membrane]. phosphatidyl-L-serine (1-16:0, 2-16:1) transport, ER membrane-Golgi membrane, encoded by DNF3 [YMR162C].
- phosphatidyl-L-serine (1-16:0, 2-16:1) [Golgi membrane] => phosphatidyl-L-serine (1-16:0, 2-16:1) [endoplasmic reticulum membrane]. phosphatidyl-L-serine (1-16:0, 2-16:1) transport, ER membrane-Golgi membrane, encoded by DNF3 [YMR162C].
- phosphatidyl-L-serine (1-16:0, 2-16:1) [endoplasmic reticulum membrane] <=> phosphatidyl-L-serine (1-16:0, 2-16:1) [vacuolar membrane]. phosphatidyl-L-serine (1-16:0, 2-16:1) transport, ER membrane-vacuolar membrane, no gene assigned.
- phosphatidyl-L-serine (1-16:0, 2-16:1) [endoplasmic reticulum membrane] => phosphatidyl-L-serine (1-16:0, 2-16:1) [cell envelope]. phosphatidyl-L-serine (1-16:0, 2-16:1) transport, ER membrane-cell envelope, encoded by NEO1 [YIL048W].
- phosphatidyl-L-serine (1-16:0, 2-16:1) [cell envelope] => phosphatidyl-L-serine (1-16:0, 2-16:1) [endoplasmic reticulum membrane]. phosphatidyl-L-serine (1-16:0, 2-16:1) transport, ER membrane-cell envelope, encoded by NEO1 [YIL048W].
- phosphatidyl-L-serine (1-16:0, 2-16:1) [endoplasmic reticulum membrane] => 0.256429 C16:0 chain [cytoplasm] + 0.254413 C16:1 chain [cytoplasm] + 0.733964 phosphatidyl-L-serine backbone [endoplasmic reticulum membrane]. phosphatidyl-L-serine (1-16:0, 2-16:1) [endoplasmic reticulum membrane] SLIME rxn, no gene assigned.
- phosphatidyl-L-serine backbone [endoplasmic reticulum membrane] <=> phosphatidyl-L-serine backbone [cytoplasm]. phosphatidyl-L-serine transport, ER membrane-cytoplasm, no gene assigned.
- phosphatidyl-L-serine (1-16:1, 2-16:1) [endoplasmic reticulum membrane] => phosphatidyl-L-serine (1-16:1, 2-16:1) [Golgi membrane]. phosphatidyl-L-serine (1-16:1, 2-16:1) transport, ER membrane-Golgi membrane, encoded by NEO1 [YIL048W].
- phosphatidyl-L-serine (1-16:1, 2-16:1) [Golgi membrane] => phosphatidyl-L-serine (1-16:1, 2-16:1) [endoplasmic reticulum membrane]. phosphatidyl-L-serine (1-16:1, 2-16:1) transport, ER membrane-Golgi membrane, encoded by NEO1 [YIL048W].
- phosphatidyl-L-serine (1-16:1, 2-16:1) [endoplasmic reticulum membrane] => phosphatidyl-L-serine (1-16:1, 2-16:1) [Golgi membrane]. phosphatidyl-L-serine (1-16:1, 2-16:1) transport, ER membrane-Golgi membrane, encoded by DNF3 [YMR162C].
- phosphatidyl-L-serine (1-16:1, 2-16:1) [Golgi membrane] => phosphatidyl-L-serine (1-16:1, 2-16:1) [endoplasmic reticulum membrane]. phosphatidyl-L-serine (1-16:1, 2-16:1) transport, ER membrane-Golgi membrane, encoded by DNF3 [YMR162C].
- phosphatidyl-L-serine (1-16:1, 2-16:1) [endoplasmic reticulum membrane] <=> phosphatidyl-L-serine (1-16:1, 2-16:1) [vacuolar membrane]. phosphatidyl-L-serine (1-16:1, 2-16:1) transport, ER membrane-vacuolar membrane, no gene assigned.
- phosphatidyl-L-serine (1-16:1, 2-16:1) [endoplasmic reticulum membrane] => phosphatidyl-L-serine (1-16:1, 2-16:1) [cell envelope]. phosphatidyl-L-serine (1-16:1, 2-16:1) transport, ER membrane-cell envelope, encoded by NEO1 [YIL048W].
- phosphatidyl-L-serine (1-16:1, 2-16:1) [cell envelope] => phosphatidyl-L-serine (1-16:1, 2-16:1) [endoplasmic reticulum membrane]. phosphatidyl-L-serine (1-16:1, 2-16:1) transport, ER membrane-cell envelope, encoded by NEO1 [YIL048W].
- phosphatidyl-L-serine (1-16:1, 2-16:1) [endoplasmic reticulum membrane] => 0.508826 C16:1 chain [cytoplasm] + 0.731948 phosphatidyl-L-serine backbone [endoplasmic reticulum membrane]. phosphatidyl-L-serine (1-16:1, 2-16:1) [endoplasmic reticulum membrane] SLIME rxn, no gene assigned.
- phosphatidyl-L-serine (1-18:0, 2-16:1) [endoplasmic reticulum membrane] => phosphatidyl-L-serine (1-18:0, 2-16:1) [Golgi membrane]. phosphatidyl-L-serine (1-18:0, 2-16:1) transport, ER membrane-Golgi membrane, encoded by NEO1 [YIL048W].
- phosphatidyl-L-serine (1-18:0, 2-16:1) [Golgi membrane] => phosphatidyl-L-serine (1-18:0, 2-16:1) [endoplasmic reticulum membrane]. phosphatidyl-L-serine (1-18:0, 2-16:1) transport, ER membrane-Golgi membrane, encoded by NEO1 [YIL048W].
- phosphatidyl-L-serine (1-18:0, 2-16:1) [endoplasmic reticulum membrane] => phosphatidyl-L-serine (1-18:0, 2-16:1) [Golgi membrane]. phosphatidyl-L-serine (1-18:0, 2-16:1) transport, ER membrane-Golgi membrane, encoded by DNF3 [YMR162C].
- phosphatidyl-L-serine (1-18:0, 2-16:1) [Golgi membrane] => phosphatidyl-L-serine (1-18:0, 2-16:1) [endoplasmic reticulum membrane]. phosphatidyl-L-serine (1-18:0, 2-16:1) transport, ER membrane-Golgi membrane, encoded by DNF3 [YMR162C].
- phosphatidyl-L-serine (1-18:0, 2-16:1) [endoplasmic reticulum membrane] <=> phosphatidyl-L-serine (1-18:0, 2-16:1) [vacuolar membrane]. phosphatidyl-L-serine (1-18:0, 2-16:1) transport, ER membrane-vacuolar membrane, no gene assigned.
- phosphatidyl-L-serine (1-18:0, 2-16:1) [endoplasmic reticulum membrane] => phosphatidyl-L-serine (1-18:0, 2-16:1) [cell envelope]. phosphatidyl-L-serine (1-18:0, 2-16:1) transport, ER membrane-cell envelope, encoded by NEO1 [YIL048W].
- phosphatidyl-L-serine (1-18:0, 2-16:1) [cell envelope] => phosphatidyl-L-serine (1-18:0, 2-16:1) [endoplasmic reticulum membrane]. phosphatidyl-L-serine (1-18:0, 2-16:1) transport, ER membrane-cell envelope, encoded by NEO1 [YIL048W].
- phosphatidyl-L-serine (1-18:0, 2-16:1) [endoplasmic reticulum membrane] => 0.284483 C18:0 chain [cytoplasm] + 0.254413 C16:1 chain [cytoplasm] + 0.762018 phosphatidyl-L-serine backbone [endoplasmic reticulum membrane]. phosphatidyl-L-serine (1-18:0, 2-16:1) [endoplasmic reticulum membrane] SLIME rxn, no gene assigned.
- phosphatidyl-L-serine (1-18:1, 2-16:1) [endoplasmic reticulum membrane] => phosphatidyl-L-serine (1-18:1, 2-16:1) [Golgi membrane]. phosphatidyl-L-serine (1-18:1, 2-16:1) transport, ER membrane-Golgi membrane, encoded by NEO1 [YIL048W].
- phosphatidyl-L-serine (1-18:1, 2-16:1) [Golgi membrane] => phosphatidyl-L-serine (1-18:1, 2-16:1) [endoplasmic reticulum membrane]. phosphatidyl-L-serine (1-18:1, 2-16:1) transport, ER membrane-Golgi membrane, encoded by NEO1 [YIL048W].
- phosphatidyl-L-serine (1-18:1, 2-16:1) [endoplasmic reticulum membrane] => phosphatidyl-L-serine (1-18:1, 2-16:1) [Golgi membrane]. phosphatidyl-L-serine (1-18:1, 2-16:1) transport, ER membrane-Golgi membrane, encoded by DNF3 [YMR162C].
- phosphatidyl-L-serine (1-18:1, 2-16:1) [Golgi membrane] => phosphatidyl-L-serine (1-18:1, 2-16:1) [endoplasmic reticulum membrane]. phosphatidyl-L-serine (1-18:1, 2-16:1) transport, ER membrane-Golgi membrane, encoded by DNF3 [YMR162C].
- phosphatidyl-L-serine (1-18:1, 2-16:1) [endoplasmic reticulum membrane] <=> phosphatidyl-L-serine (1-18:1, 2-16:1) [vacuolar membrane]. phosphatidyl-L-serine (1-18:1, 2-16:1) transport, ER membrane-vacuolar membrane, no gene assigned.
- phosphatidyl-L-serine (1-18:1, 2-16:1) [endoplasmic reticulum membrane] => phosphatidyl-L-serine (1-18:1, 2-16:1) [cell envelope]. phosphatidyl-L-serine (1-18:1, 2-16:1) transport, ER membrane-cell envelope, encoded by NEO1 [YIL048W].
- phosphatidyl-L-serine (1-18:1, 2-16:1) [cell envelope] => phosphatidyl-L-serine (1-18:1, 2-16:1) [endoplasmic reticulum membrane]. phosphatidyl-L-serine (1-18:1, 2-16:1) transport, ER membrane-cell envelope, encoded by NEO1 [YIL048W].
- phosphatidyl-L-serine (1-18:1, 2-16:1) [endoplasmic reticulum membrane] => 0.254413 C16:1 chain [cytoplasm] + 0.282467 C18:1 chain [cytoplasm] + 0.760002 phosphatidyl-L-serine backbone [endoplasmic reticulum membrane]. phosphatidyl-L-serine (1-18:1, 2-16:1) [endoplasmic reticulum membrane] SLIME rxn, no gene assigned.
- phosphatidyl-L-serine (1-16:0, 2-18:1) [endoplasmic reticulum membrane] => phosphatidyl-L-serine (1-16:0, 2-18:1) [Golgi membrane]. phosphatidyl-L-serine (1-16:0, 2-18:1) transport, ER membrane-Golgi membrane, encoded by NEO1 [YIL048W].
- phosphatidyl-L-serine (1-16:0, 2-18:1) [Golgi membrane] => phosphatidyl-L-serine (1-16:0, 2-18:1) [endoplasmic reticulum membrane]. phosphatidyl-L-serine (1-16:0, 2-18:1) transport, ER membrane-Golgi membrane, encoded by NEO1 [YIL048W].
- phosphatidyl-L-serine (1-16:0, 2-18:1) [endoplasmic reticulum membrane] => phosphatidyl-L-serine (1-16:0, 2-18:1) [Golgi membrane]. phosphatidyl-L-serine (1-16:0, 2-18:1) transport, ER membrane-Golgi membrane, encoded by DNF3 [YMR162C].
- phosphatidyl-L-serine (1-16:0, 2-18:1) [Golgi membrane] => phosphatidyl-L-serine (1-16:0, 2-18:1) [endoplasmic reticulum membrane]. phosphatidyl-L-serine (1-16:0, 2-18:1) transport, ER membrane-Golgi membrane, encoded by DNF3 [YMR162C].
- phosphatidyl-L-serine (1-16:0, 2-18:1) [endoplasmic reticulum membrane] <=> phosphatidyl-L-serine (1-16:0, 2-18:1) [vacuolar membrane]. phosphatidyl-L-serine (1-16:0, 2-18:1) transport, ER membrane-vacuolar membrane, no gene assigned.
- phosphatidyl-L-serine (1-16:0, 2-18:1) [endoplasmic reticulum membrane] => phosphatidyl-L-serine (1-16:0, 2-18:1) [cell envelope]. phosphatidyl-L-serine (1-16:0, 2-18:1) transport, ER membrane-cell envelope, encoded by NEO1 [YIL048W].
- phosphatidyl-L-serine (1-16:0, 2-18:1) [cell envelope] => phosphatidyl-L-serine (1-16:0, 2-18:1) [endoplasmic reticulum membrane]. phosphatidyl-L-serine (1-16:0, 2-18:1) transport, ER membrane-cell envelope, encoded by NEO1 [YIL048W].
- phosphatidyl-L-serine (1-16:0, 2-18:1) [endoplasmic reticulum membrane] => 0.256429 C16:0 chain [cytoplasm] + 0.282467 C18:1 chain [cytoplasm] + 0.762018 phosphatidyl-L-serine backbone [endoplasmic reticulum membrane]. phosphatidyl-L-serine (1-16:0, 2-18:1) [endoplasmic reticulum membrane] SLIME rxn, no gene assigned.
- phosphatidyl-L-serine (1-16:1, 2-18:1) [endoplasmic reticulum membrane] => phosphatidyl-L-serine (1-16:1, 2-18:1) [Golgi membrane]. phosphatidyl-L-serine (1-16:1, 2-18:1) transport, ER membrane-Golgi membrane, encoded by NEO1 [YIL048W].
- phosphatidyl-L-serine (1-16:1, 2-18:1) [Golgi membrane] => phosphatidyl-L-serine (1-16:1, 2-18:1) [endoplasmic reticulum membrane]. phosphatidyl-L-serine (1-16:1, 2-18:1) transport, ER membrane-Golgi membrane, encoded by NEO1 [YIL048W].
- phosphatidyl-L-serine (1-16:1, 2-18:1) [endoplasmic reticulum membrane] => phosphatidyl-L-serine (1-16:1, 2-18:1) [Golgi membrane]. phosphatidyl-L-serine (1-16:1, 2-18:1) transport, ER membrane-Golgi membrane, encoded by DNF3 [YMR162C].
- phosphatidyl-L-serine (1-16:1, 2-18:1) [Golgi membrane] => phosphatidyl-L-serine (1-16:1, 2-18:1) [endoplasmic reticulum membrane]. phosphatidyl-L-serine (1-16:1, 2-18:1) transport, ER membrane-Golgi membrane, encoded by DNF3 [YMR162C].
- phosphatidyl-L-serine (1-16:1, 2-18:1) [endoplasmic reticulum membrane] <=> phosphatidyl-L-serine (1-16:1, 2-18:1) [vacuolar membrane]. phosphatidyl-L-serine (1-16:1, 2-18:1) transport, ER membrane-vacuolar membrane, no gene assigned.
- phosphatidyl-L-serine (1-16:1, 2-18:1) [endoplasmic reticulum membrane] => phosphatidyl-L-serine (1-16:1, 2-18:1) [cell envelope]. phosphatidyl-L-serine (1-16:1, 2-18:1) transport, ER membrane-cell envelope, encoded by NEO1 [YIL048W].
- phosphatidyl-L-serine (1-16:1, 2-18:1) [cell envelope] => phosphatidyl-L-serine (1-16:1, 2-18:1) [endoplasmic reticulum membrane]. phosphatidyl-L-serine (1-16:1, 2-18:1) transport, ER membrane-cell envelope, encoded by NEO1 [YIL048W].
- phosphatidyl-L-serine (1-16:1, 2-18:1) [endoplasmic reticulum membrane] => 0.254413 C16:1 chain [cytoplasm] + 0.282467 C18:1 chain [cytoplasm] + 0.760002 phosphatidyl-L-serine backbone [endoplasmic reticulum membrane]. phosphatidyl-L-serine (1-16:1, 2-18:1) [endoplasmic reticulum membrane] SLIME rxn, no gene assigned.

Subsystem: Transport